alpha-Linolenic acid metabolism in Streptococcus mutans serotype c (strain NN2025)
Subsystem of Path2Models BMID000000141910, a genome-scale metabolic model of Streptococcus mutans serotype c (strain NN2025). It holds 3 reactions and 1 gene.
The model assigns no subsystems; reactions are grouped by the KEGG pathway of their KEGG reaction, so a group may be only a fragment of its pathway. Arrows are two-way because the pipeline did not curate directions.

1. R07889 (MNXR17648_i), EC 4.2.1.17, 4.2.1.74
   H2O + OPC8-trans-2-enoyl-CoA ⇌ OPC8-3-hydroxyacyl-CoA  (intracellular)
   Genes: MetaCyc_GH9C_430_MONOMER
   KEGG R07889

2. R07893 (MNXR17652_i), EC 4.2.1.17, 4.2.1.74
   H2O + OPC6-trans-2-enoyl-CoA ⇌ OPC6-3-hydroxyacyl-CoA  (intracellular)
   Genes: MetaCyc_GH9C_430_MONOMER
   KEGG R07893

3. R07897 (MNXR17656_i), EC 4.2.1.17, 4.2.1.74
   H2O + OPC4-trans-2-enoyl-CoA ⇌ OPC4-3-hydroxyacyl-CoA  (intracellular)
   Genes: MetaCyc_GH9C_430_MONOMER
   KEGG R07897